Cytochrome metabolism in Mus musculus
Subsystem of Mus musculus (SchroederLabWSU/ecMMU1868-TPS), a genome-scale metabolic model of Mus musculus. It holds 39 reactions and 26 genes.

- 4-Nitrophenolate + 3'-Phosphoadenylyl Sulfate + 27.6475 prot_D3Z2P8 => 4-Nitrophenyl Sulfate + H+ + Adenosine 3,5-Bismonophosphate in the cytoplasm. 4-Nitrophenol Sulfotransferase, encoded by Sult1a1.
- Dodecanoic Acid + H+ + NADPH + Oxygen + 0.0153252 prot_A2A8S8 => H2O + NADP+ + Omega Hydroxy Dodecanoate (N-C12:0) in the cytoplasm. Fatty acid omega-hydroxylase, encoded by Cyp4a31.
- Dodecanoic Acid + H+ + NADPH + Oxygen + 0.295049 prot_A2A8T1 => H2O + NADP+ + Omega Hydroxy Dodecanoate (N-C12:0) in the cytoplasm. Fatty acid omega-hydroxylase, encoded by Cyp4a32.
- Dodecanoic Acid + H+ + NADPH + Oxygen + 0.00094719 prot_Q06772 => H2O + NADP+ + Omega Hydroxy Dodecanoate (N-C12:0) in the cytoplasm. Fatty acid omega-hydroxylase, encoded by Cyp4a10.
- Dodecanoic Acid + H+ + NADPH + Oxygen + 4.42366 prot_A0A087WS15 => H2O + NADP+ + Omega Hydroxy Dodecanoate (N-C12:0) in the cytoplasm. Fatty acid omega-hydroxylase, encoded by Cyp4a30b.
- H+ + NADPH + Oxygen + 0.0153252 prot_A2A8S8 + Tetradecanoic Acid => H2O + NADP+ + Omega Hydroxy Tetradecanoate (N-C14:0) in the cytoplasm. Fatty acid omega-hydroxylase, encoded by Cyp4a31.
- H+ + NADPH + Oxygen + 0.295049 prot_A2A8T1 + Tetradecanoic Acid => H2O + NADP+ + Omega Hydroxy Tetradecanoate (N-C14:0) in the cytoplasm. Fatty acid omega-hydroxylase, encoded by Cyp4a32.
- H+ + NADPH + Oxygen + 0.00094719 prot_Q06772 + Tetradecanoic Acid => H2O + NADP+ + Omega Hydroxy Tetradecanoate (N-C14:0) in the cytoplasm. Fatty acid omega-hydroxylase, encoded by Cyp4a10.
- H+ + NADPH + Oxygen + 4.42366 prot_A0A087WS15 + Tetradecanoic Acid => H2O + NADP+ + Omega Hydroxy Tetradecanoate (N-C14:0) in the cytoplasm. Fatty acid omega-hydroxylase, encoded by Cyp4a30b.
- H+ + Hexadecanoate (N-C16:0) + NADPH + Oxygen + 0.0153252 prot_A2A8S8 => H2O + NADP+ + Omega Hydroxy Hexadecanoate (N-C16:0) in the cytoplasm. Fatty Acid Omega-Hydroxylase, encoded by Cyp4a31.
- H+ + Hexadecanoate (N-C16:0) + NADPH + Oxygen + 0.295049 prot_A2A8T1 => H2O + NADP+ + Omega Hydroxy Hexadecanoate (N-C16:0) in the cytoplasm. Fatty Acid Omega-Hydroxylase, encoded by Cyp4a32.
- H+ + Hexadecanoate (N-C16:0) + NADPH + Oxygen + 0.00094719 prot_Q06772 => H2O + NADP+ + Omega Hydroxy Hexadecanoate (N-C16:0) in the cytoplasm. Fatty Acid Omega-Hydroxylase, encoded by Cyp4a10.
- H+ + Hexadecanoate (N-C16:0) + NADPH + Oxygen + 4.42366 prot_A0A087WS15 => H2O + NADP+ + Omega Hydroxy Hexadecanoate (N-C16:0) in the cytoplasm. Fatty Acid Omega-Hydroxylase, encoded by Cyp4a30b.
- Coumarin + H+ + NADPH + Oxygen + 0.128863 prot_P15392 => H2O + Umbelliferone + NADP+ in the cytoplasm. Cytochrome P450 2A6, encoded by Cyp2a4.
- Coumarin + H+ + NADPH + Oxygen + 0.0342229 prot_F7B9W9 => H2O + Umbelliferone + NADP+ in the cytoplasm. Cytochrome P450 2A6, encoded by Cyp2a5.
- Antipyrine + H+ + NADPH + 0.5 Oxygen + 0.127306 prot_Q9D816 => Demethylated Antipyrine + Methanol + NADP+ in the cytoplasm. Cytochrome P450 2C18, encoded by Cyp2c55.
- H+ + NADPH + Oxygen + Omeprazole + 0.126443 prot_Q64458 => 5-Hydroxy Omeprazole + H2O + NADP+ in the cytoplasm. Cytochrome P450 2C19, encoded by Cyp2c29.
- H+ + NADPH + Oxygen + 0.127608 prot_P56655 + Paclitaxel => H2O + 6 Alpha Hydroxy Taxol/ 6 Alpha Hydroxy Paclitaxel + NADP+ in the cytoplasm. Cytochrome P450 2C8, encoded by Cyp2c38.
- H+ + NADPH + Oxygen + 0.126443 prot_Q64458 + Paclitaxel => H2O + 6 Alpha Hydroxy Taxol/ 6 Alpha Hydroxy Paclitaxel + NADP+ in the cytoplasm. Cytochrome P450 2C8, encoded by Cyp2c29.
- H+ + NADPH + Oxygen + 0.126695 prot_P56656 + Paclitaxel => H2O + 6 Alpha Hydroxy Taxol/ 6 Alpha Hydroxy Paclitaxel + NADP+ in the cytoplasm. Cytochrome P450 2C8, encoded by Cyp2c39.
- H+ + NADPH + Oxygen + 288.067 prot_D6RJ25 + Tolbutamide => 4-Hydroxy Tolbutamide + H2O + NADP+ in the cytoplasm. Cytochrome P450 2C9, encoded by Cyp2c66.
- H+ + NADPH + Oxygen + 0.127567 prot_Q148B1 + Tolbutamide => 4-Hydroxy Tolbutamide + H2O + NADP+ in the cytoplasm. Cytochrome P450 2C9, encoded by Cyp2c65.
- Debrisoquine + H+ + NADPH + Oxygen + 10.2836 prot_Q91W87 => 4-Hydroxy Debrisoquine + H2O + NADP+ in the cytoplasm. Cytochrome P450 2D6, encoded by Cyp2d22.
- 4-Nitrophenolate + H+ + NADPH + Oxygen + 0.113145 prot_A0A1B0GSV7 => 2-Hydroxy-4-Nitrophenolate + H2O + NADP+ in the cytoplasm. Cytochrome P450 2E1, encoded by Cyp2e1.
- H+ + NADPH + Naphthalene + Oxygen + 19.4852 prot_P33267 => H2O + NADP+ + Naphthalene Epoxide in the cytoplasm. Cytochrome P450 2F1, encoded by Cyp2f2.
- H+ + NADPH + Nifedipine + Oxygen + 0.13059 prot_D3Z707 => H2O + Hydroxy Nifedipine + NADP+ in the cytoplasm. Cytochrome P450 3A4, encoded by Cyp3a25.
- H+ + NADPH + Nifedipine + Oxygen + 0.526455 prot_Q3UW87 => H2O + Hydroxy Nifedipine + NADP+ in the cytoplasm. Cytochrome P450 3A4, encoded by Cyp3a13.
- H+ + NADPH + Nifedipine + Oxygen + 0.357375 prot_Q2KHL4 => H2O + Hydroxy Nifedipine + NADP+ in the cytoplasm. Cytochrome P450 3A4, encoded by Cyp3a16.
- H+ + NADPH + Nifedipine + Oxygen + 3.34191 prot_Q9EQW4 => H2O + Hydroxy Nifedipine + NADP+ in the cytoplasm. Cytochrome P450 3A4, encoded by Cyp3a44.
- H+ + NADPH + Nifedipine + Oxygen + 0.304686 prot_Q3UEN8 => H2O + Hydroxy Nifedipine + NADP+ in the cytoplasm. Cytochrome P450 3A4, encoded by Cyp3a11.
- H+ + NADPH + Nifedipine + Oxygen + 0.228801 prot_A0A0G2JE14 => H2O + Hydroxy Nifedipine + NADP+ in the cytoplasm. Cytochrome P450 3A4, encoded by Cyp3a59.
- H+ + NADPH + Nifedipine + Oxygen + 1.23229 prot_D3YYZ0 => H2O + Hydroxy Nifedipine + NADP+ in the cytoplasm. Cytochrome P450 3A4, encoded by Cyp3a57.
- H+ + NADPH + Nifedipine + Oxygen + 0.224103 prot_Q9JMA7 => H2O + Hydroxy Nifedipine + NADP+ in the cytoplasm. Cytochrome P450 3A4, encoded by Cyp3a41b.
- Aflatoxin B1 + H+ + NADPH + Oxygen + 0.224103 prot_Q9JMA7 => Aflatoxin B1 Exo-8,9-Epoxide + H2O + NADP+ in the cytoplasm. Cytochrome P450 3A5, encoded by Cyp3a41b.
- Aflatoxin B1 + H+ + NADPH + Oxygen + 0.304686 prot_Q3UEN8 => Aflatoxin B1 Exo-8,9-Epoxide + H2O + NADP+ in the cytoplasm. Cytochrome P450 3A5, encoded by Cyp3a11.
- Aflatoxin B1 + H+ + NADPH + Oxygen + 0.131597 prot_Q9JMA7 => Aflatoxin B1 Exo-8,9-Epoxide + H2O + NADP+ in the cytoplasm. Cytochrome P450 3A5, encoded by Cyp3a41a.
- Aflatoxin B1 + H+ + NADPH + Oxygen + 3.34191 prot_Q9EQW4 => Aflatoxin B1 Exo-8,9-Epoxide + H2O + NADP+ in the cytoplasm. Cytochrome P450 3A5, encoded by Cyp3a44.
- Aflatoxin B1 + H+ + NADPH + Oxygen + 0.357375 prot_Q2KHL4 => Aflatoxin B1 Exo-8,9-Epoxide + H2O + NADP+ in the cytoplasm. Cytochrome P450 3A5, encoded by Cyp3a16.
- Ebastine [endoplasmic_reticulum] + H+ [endoplasmic_reticulum] + NADPH [endoplasmic_reticulum] + Oxygen [endoplasmic_reticulum] + 0.236854 prot_A0A3Q4EC89 [cytoplasm] => Hydroxylated Ebastine [endoplasmic_reticulum] + H2O [endoplasmic_reticulum] + NADP+ [endoplasmic_reticulum]. Cytochrome p450 4F12/4F2, encoded by Cyp4f14.